MetaCyc:D-galactose detoxification in an organism or community that the file does not name
Subsystem of Model Exported from COBRA Toolbox (emilpaulitz/PCM), a genome-scale metabolic model of an organism or community that the file does not name. It holds 6 reactions.

1. UTP:alpha-D-galactose-1-phosphate uridylyltransferase
   Uridine triphosphate + alpha-D-Galactose 1-phosphate -> Diphosphate, Pyrophosphate + UDP-alpha-D-galactose + H+, proton  (chloroplast)
   Note: Evidence and GPR from Uniprot or BRENDA

2. UTP:alpha-D-galactose-1-phosphate uridylyltransferase (reversible)
   Diphosphate, Pyrophosphate + UDP-alpha-D-galactose + H+, proton -> Uridine triphosphate + alpha-D-Galactose 1-phosphate  (chloroplast)
   Note: Evidence and GPR from Uniprot or BRENDA

3. ATP:alpha-D-galactose 1-phosphotransferase (reversible)
   Adenosine 5-diphosphate + alpha-D-Galactose 1-phosphate -> Adenosine 5-triphosphate + H+, proton + alpha-D-Galactose  (chloroplast)
   Note: Evidence and GPR from Uniprot or BRENDA

4. ATP:alpha-D-galactose 1-phosphotransferase
   Adenosine 5-triphosphate + H+, proton + alpha-D-Galactose -> Adenosine 5-diphosphate + alpha-D-Galactose 1-phosphate  (chloroplast)
   Note: Evidence and GPR from Uniprot or BRENDA

5. UDPG epimerase (reversible), EC 5.1.3.2
   UDP-alpha-D-galactose -> UDP-Glucose  (chloroplast)

6. UDPG epimerase, EC 5.1.3.2
   UDP-Glucose -> UDP-alpha-D-galactose  (chloroplast)